Phenylalanine metabolism in Ruminococcaceae nov ERR2230059
Subsystem of AGORA2 Ruminococcaceae nov ERR2230059, a genome-scale metabolic model of Ruminococcaceae nov ERR2230059, version 2.01. It holds 10 reactions and 12 genes.

1. 3-deoxy-D-arabino-heptulosonate 7-phosphate synthetase (DDPA), EC 4.1.2.15
   D-Erythrose 4-phosphate + H2O + Phosphoenolpyruvate -> 2-Dehydro-3-deoxy-D-arabino-heptonate 7-phosphate + phosphate  (cytosol)
   Genes: unknown gene and ERR2230059.contigs.RAST.CDS.363 and unknown gene

2. 3-dehydroquinate synthase (DHQS), EC 4.2.3.4
   2-Dehydro-3-deoxy-D-arabino-heptonate 7-phosphate -> 3-Dehydroquinate + phosphate  (cytosol)
   Genes: ERR2230059.contigs.RAST.CDS.2957

3. 3-dehydroquinate dehydratase, irreversible (DHQTi), EC 4.2.1.10
   3-Dehydroquinate -> 3-Dehydroshikimate + H2O  (cytosol)
   Genes: ERR2230059.contigs.RAST.CDS.565

4. shikimate dehydrogenase (SHK3Dr), EC 1.1.1.25
   3-Dehydroshikimate + H+ + NADPH <-> NADP+ + Shikimate  (cytosol)
   Genes: ERR2230059.contigs.RAST.CDS.1879

5. shikimate kinase (SHKK), EC 2.7.1.71
   ATP + Shikimate -> ADP + H+ + Shikimate 5-phosphate  (cytosol)
   Genes: ERR2230059.contigs.RAST.CDS.1439

6. 3-phosphoshikimate 1-carboxyvinyltransferase (PSCVT), EC 2.5.1.19
   Phosphoenolpyruvate + Shikimate 5-phosphate <-> 5-O-(1-Carboxyvinyl)-3-phosphoshikimate + phosphate  (cytosol)
   Genes: ERR2230059.contigs.RAST.CDS.2958

7. chorismate synthase (CHORS), EC 4.2.3.5
   5-O-(1-Carboxyvinyl)-3-phosphoshikimate -> chorismate + phosphate  (cytosol)
   Genes: ERR2230059.contigs.RAST.CDS.2959

8. 4-hydroxy-2-oxopentanoate aldolase (HOPNTAL), EC 4.1.3.39
   4-Hydroxy-2-oxopentanoate -> Acetaldehyde + Pyruvate  (cytosol)
   Genes: ERR2230059.contigs.RAST.CDS.2025

9. Phenylalanine Transaminase (PHETA1), EC 2.6.1.1, 2.6.1.42, 2.6.1.5, 2.6.1.57, 2.6.1.58, 2.6.1.9
   2-Oxoglutarate + L-phenylalanine <-> L-glutamate + keto-phenylpyruvate  (cytosol)
   Genes: unknown gene and (ERR2230059.contigs.RAST.CDS.2397 or ERR2230059.contigs.RAST.CDS.152 or ERR2230059.contigs.RAST.CDS.1002)

10. prephenate dehydratase (PPNDH), EC 4.2.1.51
   H+ + Prephenate -> CO2 + H2O + keto-phenylpyruvate  (cytosol)
   Genes: ERR2230059.contigs.RAST.CDS.1457

Genes: ERR2230059.contigs.RAST.CDS.2959, ERR2230059.contigs.RAST.CDS.363, ERR2230059.contigs.RAST.CDS.2957, ERR2230059.contigs.RAST.CDS.565, ERR2230059.contigs.RAST.CDS.2025, ERR2230059.contigs.RAST.CDS.2397, ERR2230059.contigs.RAST.CDS.152, ERR2230059.contigs.RAST.CDS.1002, ERR2230059.contigs.RAST.CDS.1457, ERR2230059.contigs.RAST.CDS.2958, ERR2230059.contigs.RAST.CDS.1879, ERR2230059.contigs.RAST.CDS.1439